Cardiolipin Biosynthesis CL(18:0/22:6(4Z,7Z,10Z,13Z,16Z,19Z)/22:5(4Z,7Z,10Z,13Z,16Z)/22:5(4Z,7Z,10Z,13Z,16Z)) (SMP0028399, PW029276)

Organism: Homo sapiens
Category: Metabolic

Description:
Cardiolipin (CL) is an important component of the inner mitochondrial membrane where it constitutes about 20% of the total lipid composition. It is essential for the optimal function of numerous enzymes that are involved in mitochondrial energy metabolism. (Wikipedia) Cardiolipin biosynthesis occurs mainly in the mitochondria, but there also exists an alternative synthesis route for CDP-diacylglycerol that takes place in the endoplasmic reticulum. This second route may supplement this pathway. All membrane-localized enzymes are coloured dark green in the image. First, dihydroxyacetone phosphate (or glycerone phosphate) from glycolysis is used by the cytosolic enzyme glycerol-3-phosphate dehydrogenase [NAD(+)] to synthesize sn-glycerol 3-phosphate. Second, the mitochondrial outer membrane enzyme glycerol-3-phosphate acyltransferase esterifies an acyl-group to the sn-1 position of sn-glycerol 3-phosphate to form 1-acyl-sn-glycerol 3-phosphate (lysophosphatidic acid or LPA). Third, the enzyme 1-acyl-sn-glycerol-3-phosphate acyltransferase converts LPA into phosphatidic acid (PA or 1,2-diacyl-sn-glycerol 3-phosphate) by esterifying an acyl-group to the sn-2 position of the glycerol backbone. PA is then transferred to the inner mitochondrial membrane to continue cardiolipin synthesis. Fourth, magnesium-dependent phosphatidate cytidylyltransferase catalyzes the conversion of PA into CDP-diacylglycerol. Fifth, CDP-diacylglycerol--glycerol-3-phosphate 3-phosphatidyltransferase synthesizes phosphatidylglycerophosphate (PGP). Sixth, phosphatidylglycerophosphatase and protein-tyrosine phosphatase dephosphorylates PGP to form phosphatidylglycerol (PG). Last, cardiolipin synthase catalyzes the synthesis of cardiolipin by transferring a phosphatidyl group from a second CDP-diacylglycerol to PG. It requires a divalent metal cation cofactor.

Reactions and transport:
1. NADH + Dihydroxyacetone phosphate + Hydrogen Ion => NAD + Glycerol 3-phosphate; catalysed by Glycerol-3-phosphate dehydrogenase [NAD(+)], cytoplasmic (GPD1)
2. Stearoyl-CoA + Glycerol 3-phosphate => Coenzyme A + LPA(18:0/0:0); catalysed by Glycerol-3-phosphate acyltransferase 1, mitochondrial (GPAM)
3. Docosahexaenoyl-CoA + LPA(18:0/0:0) => Coenzyme A + PA(18:0/22:6(4Z,7Z,10Z,13Z,16Z,19Z)); catalysed by 1-acyl-sn-glycerol-3-phosphate acyltransferase epsilon (AGPAT5)
4. Cytidine triphosphate + PA(18:0/22:6(4Z,7Z,10Z,13Z,16Z,19Z)) => CDP-DG(18:0/22:6(4Z,7Z,10Z,13Z,16Z,19Z)) + Pyrophosphate; catalysed by Phosphatidate cytidylyltransferase 2 (CDS2); EC 2.7.7.41
5. CDP-DG(18:0/22:6(4Z,7Z,10Z,13Z,16Z,19Z)) + Glycerol 3-phosphate => Cytidine monophosphate + PGP(18:0/22:6(4Z,7Z,10Z,13Z,16Z,19Z)); catalysed by CDP-diacylglycerol--glycerol-3-phosphate 3-phosphatidyltransferase, mitochondrial (PGS1); EC 2.7.8.5
6. Water + PGP(18:0/22:6(4Z,7Z,10Z,13Z,16Z,19Z)) => PG(18:0/22:6(4Z,7Z,10Z,13Z,16Z,19Z)) + Phosphate; catalysed by Phosphatidylglycerophosphatase and protein-tyrosine phosphatase 1 (PTPMT1)
7. PG(18:0/22:6(4Z,7Z,10Z,13Z,16Z,19Z)) + CDP-DG(22:5(4Z,7Z,10Z,13Z,16Z)/22:5(4Z,7Z,10Z,13Z,16Z)) => Cytidine monophosphate + CL(18:0/22:6(4Z,7Z,10Z,13Z,16Z,19Z)/22:5(4Z,7Z,10Z,13Z,16Z)/22:5(4Z,7Z,10Z,13Z,16Z)); catalysed by Cardiolipin synthase (CRLS1)

Linked pathways:
Glycolysis via Dihydroxyacetone phosphate

Proteins:
Phosphatidate cytidylyltransferase 2 (CDS2, O95674); Cardiolipin synthase (CRLS1, Q9UJA2); CDP-diacylglycerol--glycerol-3-phosphate 3-phosphatidyltransferase, mitochondrial (PGS1, Q32NB8); Glycerol-3-phosphate acyltransferase 1, mitochondrial (GPAM, Q9HCL2); Glycerol-3-phosphate dehydrogenase [NAD(+)], cytoplasmic (GPD1, P21695); Phosphatidylglycerophosphatase and protein-tyrosine phosphatase 1 (PTPMT1, Q8WUK0); 1-acyl-sn-glycerol-3-phosphate acyltransferase epsilon (AGPAT5, Q9NUQ2)

Metabolites:
CDP-DG(18:0/22:6(4Z,7Z,10Z,13Z,16Z,19Z)); CDP-DG(22:5(4Z,7Z,10Z,13Z,16Z)/22:5(4Z,7Z,10Z,13Z,16Z)); CL(18:0/22:6(4Z,7Z,10Z,13Z,16Z,19Z)/22:5(4Z,7Z,10Z,13Z,16Z)/22:5(4Z,7Z,10Z,13Z,16Z)); Coenzyme A; Cytidine monophosphate; Cytidine triphosphate; Dihydroxyacetone phosphate; Docosahexaenoyl-CoA; Glycerol 3-phosphate; Hydrogen Ion; LPA(18:0/0:0); NAD; NADH; PA(18:0/22:6(4Z,7Z,10Z,13Z,16Z,19Z)); PG(18:0/22:6(4Z,7Z,10Z,13Z,16Z,19Z)); PGP(18:0/22:6(4Z,7Z,10Z,13Z,16Z,19Z)); Phosphate; Pyrophosphate; Stearoyl-CoA; Water

References:
PMID 16678169, PMID 21173190, PMID 22409430, PMID 18238778, PMID 16460752, PMID 24549054, PMID 7772607, PMID 14702039, PMID 17974005